Cardiolipin Biosynthesis CL(18:1(8Z)/16:0/18:2(9Z,12Z)/18:2(9Z,12Z)) (SMP0651678)

Organism: Rattus norvegicus
Category: Metabolite Pathway / Metabolic
Propagated by homology from SMP0213797

Summary
Cardiolipin (CL) is an important component of the inner mitochondrial membrane where it constitutes about 20% of the total lipid composition. It is essential for the optimal function of numerous enzymes that are involved in mitochondrial energy metabolism (Wikipedia). Cardiolipin biosynthesis occurs mainly in the mitochondria, but there also exists an alternative synthesis route for CDP-diacylglycerol that takes place in the endoplasmic reticulum. This second route may supplement this pathway. All membrane-localized enzymes are coloured dark green in the image. First, dihydroxyacetone phosphate (or glycerone phosphate) from glycolysis is used by the cytosolic enzyme glycerol-3-phosphate dehydrogenase [NAD(+)] to synthesize sn-glycerol 3-phosphate. Second, the mitochondrial outer membrane enzyme glycerol-3-phosphate acyltransferase esterifies an acyl-group to the sn-1 position of sn-glycerol 3-phosphate to form 1-acyl-sn-glycerol 3-phosphate (lysophosphatidic acid or LPA). Third, the enzyme 1-acyl-sn-glycerol-3-phosphate acyltransferase converts LPA into phosphatidic acid (PA or 1,2-diacyl-sn-glycerol 3-phosphate) by esterifying an acyl-group to the sn-2 position of the glycerol backbone. PA is then transferred to the inner mitochondrial membrane to continue cardiolipin synthesis. Fourth, magnesium-dependent phosphatidate cytidylyltransferase catalyzes the conversion of PA into CDP-diacylglycerol. Fifth, CDP-diacylglycerol--glycerol-3-phosphate 3-phosphatidyltransferase synthesizes phosphatidylglycerophosphate (PGP). Sixth, phosphatidylglycerophosphatase and protein-tyrosine phosphatase dephosphorylates PGP to form phosphatidylglycerol (PG). Last, cardiolipin synthase catalyzes the synthesis of cardiolipin by transferring a phosphatidyl group from a second CDP-diacylglycerol to PG. It requires a divalent metal cation cofactor.

References
PMID 15057822, PMID 22673903, PMID 15489334, PMID 15632090